BbovisT2Bo (maureencarey/paradigm): Cell Envelope Biosynthesis
Organism: an organism or community that the file does not name
40 reactions and 8 genes.
The model file names no subsystems; reactions are grouped by the subsystem or pathway that their identifiers have in BiGG, VMH, KEGG or MetaCyc, so a group may be only a fragment of its pathway.

1. 3-oxoacyl-[acyl-carrier-protein] reductase (n-C12:0), EC 1.1.1.100, 2.3.1.-, 2.3.1.85, 2.3.1.86
   3-Oxododecanoyl-[acyl-carrier protein] + H+ + Nicotinamide adenine dinucleotide phosphate - reduced => (R)-3-Hydroxydodecanoyl-[acyl-carrier protein] + Nicotinamide adenine dinucleotide phosphate  (cytoplasm)
   Genes: BBOV_III007020-t26_1-p1
   KEGG R04964; MetaNetX MNXR94942

2. 3-oxoacyl-[acyl-carrier-protein] reductase (n-C14:1), EC 1.1.1.100
   3-oxo-cis-myristol-7-eoyl-[acyl-carrier protein] + H+ + Nicotinamide adenine dinucleotide phosphate - reduced => (R)-3-hydroxy-cis-myristol-7-eoyl-[acyl-carrier protein] + Nicotinamide adenine dinucleotide phosphate  (cytoplasm)
   Genes: BBOV_III007020-t26_1-p1
   MetaNetX MNXR94945

3. 3-oxoacyl-[acyl-carrier-protein] reductase (n-C16:1), EC 1.1.1.100
   3-oxo-cis-palm-9-eoyl-[acyl-carrier protein] + H+ + Nicotinamide adenine dinucleotide phosphate - reduced => (R)-3-hydroxy-cis-palm-9-eoyl-[acyl-carrier protein] + Nicotinamide adenine dinucleotide phosphate  (cytoplasm)
   Genes: BBOV_III007020-t26_1-p1
   MetaNetX MNXR94947

4. Acyl-[acyl-carrier-protein] synthetase  (n-C18:1)
   Acyl carrier protein + ATP + Octadecenoate (n-C18:1) => AMP + Cis-octadec-11-enoyl-[acyl-carrier protein] (n-C18:1) + Diphosphate  (cytoplasm)
   Genes: BBOV_III002500-t26_1-p1 or BBOV_III010400-t26_1-p1
   MetaNetX MNXR95144

5. Acyl-[acyl-carrier-protein] synthetase  (n-C18:0), EC 6.2.1.20
   Acyl carrier protein + ATP + Octadecanoate (n-C18:0) => AMP + Octadecanoyl-ACP (n-C18:0ACP) + Diphosphate  (cytoplasm)
   Genes: BBOV_III002500-t26_1-p1 or BBOV_III010400-t26_1-p1
   MetaNetX MNXR95145

6. Acyl-[acyl-carrier-protein] synthetase  (n-C8:0), EC 6.2.1.
   Acyl carrier protein + ATP + Octanoate (n-C8:0) => AMP + Octanoyl-ACP (n-C8:0ACP) + Diphosphate  (cytoplasm)
   Genes: BBOV_III002500-t26_1-p1 or BBOV_III010400-t26_1-p1
   MetaNetX MNXR95148

7. Glucosamine-1-phosphate N-acetyltransferase, EC 2.3.1.4, 2.3.1.157
   Acetyl-CoA + D-Glucosamine 1-phosphate => N-Acetyl-D-glucosamine 1-phosphate + Coenzyme A + H+  (cytoplasm)
   Genes: BBOV_II006730-t26_1-p1
   MetaNetX MNXR99841

8. UDP-N-acetylglucosamine diphosphorylase, EC 2.7.7.23
   N-Acetyl-D-glucosamine 1-phosphate + H+ + UTP => Diphosphate + UDP-N-acetyl-D-glucosamine  (cytoplasm)
   Genes: BBOV_II006730-t26_1-p1
   MetaNetX MNXR105033

9. Mannose-1-phosphate guanylyltransferase (GDP), EC 2.7.7.22
   GDP + H+ + D-Mannose 1-phosphate => GDP-D-mannose + Phosphate  (cytoplasm)
   Genes: BBOV_II006730-t26_1-p1
   Rhea 12905, 12906; KEGG R00883; MetaNetX MNXR101376

10. 3-oxoacyl-[acyl-carrier-protein] reductase (n-C14:0), EC 1.1.1.100, 2.3.1.-, 2.3.1.85, 2.3.1.86
   3-Oxotetradecanoyl-[acyl-carrier protein] + H+ + Nicotinamide adenine dinucleotide phosphate - reduced => (R)-3-Hydroxytetradecanoyl-[acyl-carrier protein] + Nicotinamide adenine dinucleotide phosphate  (cytoplasm)
   Genes: BBOV_III007020-t26_1-p1
   KEGG R04566; MetaNetX MNXR94944

11. 3-oxoacyl-[acyl-carrier-protein] reductase (n-C8:0), EC 1.1.1.100, 2.3.1.-, 2.3.1.85, 2.3.1.86
   3-Oxooctanoyl-[acyl-carrier protein] + H+ + Nicotinamide adenine dinucleotide phosphate - reduced => (R)-3-Hydroxyoctanoyl-[acyl-carrier protein] + Nicotinamide adenine dinucleotide phosphate  (cytoplasm)
   Genes: BBOV_III007020-t26_1-p1
   KEGG R04536; MetaNetX MNXR94953

12. Acyl-[acyl-carrier-protein] synthetase (n-C14:0), EC 6.2.1.20
   Acyl carrier protein + ATP + Tetradecanoate (n-C14:0) => AMP + Myristoyl-ACP (n-C14:0ACP) + Diphosphate  (cytoplasm)
   Genes: BBOV_III002500-t26_1-p1 or BBOV_III010400-t26_1-p1
   MetaNetX MNXR95138

13. Acyl-[acyl-carrier-protein] synthetase  (n-C16:0), EC 6.2.1.20
   Acyl carrier protein + ATP + Hexadecanoate (n-C16:0) => AMP + Palmitoyl-ACP (n-C16:0ACP) + Diphosphate  (cytoplasm)
   Genes: BBOV_III002500-t26_1-p1 or BBOV_III010400-t26_1-p1
   MetaNetX MNXR95142

14. Acyl-[acyl-carrier-protein] synthetase  (n-C16:1)
   Acyl carrier protein + ATP + Hexadecenoate (n-C16:1) => AMP + Cis-hexadec-9-enoyl-[acyl-carrier protein] (n-C16:1) + Diphosphate  (cytoplasm)
   Genes: BBOV_III002500-t26_1-p1 or BBOV_III010400-t26_1-p1
   MetaNetX MNXR95143

15. Acyl-[acyl-carrier-protein] synthetase  (n-C12:0), EC 6.2.1.
   Acyl carrier protein + ATP + Dodecanoate (n-C12:0) => AMP + Dodecanoyl-ACP (n-C12:0ACP) + Diphosphate  (cytoplasm)
   Genes: BBOV_III002500-t26_1-p1 or BBOV_III010400-t26_1-p1
   MetaNetX MNXR95146

16. UTP-glucose-1-phosphate uridylyltransferase (irreversible), EC 2.7.7.64, 2.7.7.9
   D-Glucose 1-phosphate + H+ + UTP => Diphosphate + UDPglucose  (cytoplasm)
   Genes: BBOV_II006730-t26_1-p1
   Rhea 19892, 19889; KEGG R00289; MetaNetX MNXR100022

17. Alpha-D-glucose cytidylyltransferase, EC 2.7.7.33
   CTP + D-Glucose 1-phosphate + H+ => CDP-glucose + Diphosphate  (cytoplasm)
   Genes: BBOV_II006730-t26_1-p1
   KEGG R00956; MetaNetX MNXR99842

18. 3-oxoacyl-[acyl-carrier-protein] reductase (n-C12:1), EC 1.1.1.100
   3-oxo-cis-dodec-5-enoyl-[acyl-carrier protein] + H+ + Nicotinamide adenine dinucleotide phosphate - reduced => (R)-3-hydroxy-cis-dodec-5-enoyl-[acyl-carrier protein] + Nicotinamide adenine dinucleotide phosphate  (cytoplasm)
   Genes: BBOV_III007020-t26_1-p1
   MetaNetX MNXR94943

19. 3-oxoacyl-[acyl-carrier-protein] reductase (n-C16:0), EC 1.1.1.100, 2.3.1.-, 2.3.1.85, 2.3.1.86
   3-Oxohexadecanoyl-[acyl-carrier protein] + H+ + Nicotinamide adenine dinucleotide phosphate - reduced => R-3-hydroxypalmitoyl-[acyl-carrier protein] + Nicotinamide adenine dinucleotide phosphate  (cytoplasm)
   Genes: BBOV_III007020-t26_1-p1
   KEGG R04543; MetaNetX MNXR94946

20. 3-oxoacyl-[acyl-carrier-protein] reductase (n-C18:0), EC 1.1.1.100
   3-Oxooctadecanoyl-[acyl-carrier protein] + H+ + Nicotinamide adenine dinucleotide phosphate - reduced => (R)-3-Hydroxyoctadecanoyl-[acyl-carrier protein] + Nicotinamide adenine dinucleotide phosphate  (cytoplasm)
   Genes: BBOV_III007020-t26_1-p1
   MetaNetX MNXR94948

21. Glucose-1-phosphate thymidylyltransferase, EC 2.7.7.24
   DTTP + D-Glucose 1-phosphate + H+ => DTDPglucose + Diphosphate  (cytoplasm)
   Genes: BBOV_II006730-t26_1-p1
   Rhea 15228, 15226; KEGG R02328; MetaNetX MNXR99846

22. Phosphoglucosamine mutase, EC 5.4.2.10
   D-Glucosamine 1-phosphate => D-Glucosamine 6-phosphate  (cytoplasm)
   Genes: BBOV_III000660-t26_1-p1
   Rhea 23424, 23427; KEGG R02060; MetaNetX MNXR102526

23. Undecaprenyl phosphate 4-amino-4-deoxy L-arabinose synthase
   Undecaprenyl phosphate + Uridine 5''-diphospho-{beta}-4-deoxy-4-amino-L-arabinose => Undecaprenyl phosphate-4-amino-4-deoxy-L-arabinose + UDP  (cytoplasm)
   Genes: BBOV_III011210-t26_1-p1
   MetaNetX MNXR105134

24. 3-oxoacyl-[acyl-carrier-protein] reductase (n-C10:0), EC 1.1.1.100, 2.3.1.-, 2.3.1.85, 2.3.1.86
   3-Oxodecanoyl-[acyl-carrier protein] + H+ + Nicotinamide adenine dinucleotide phosphate - reduced => (R)-3-Hydroxydecanoyl-[acyl-carrier protein] + Nicotinamide adenine dinucleotide phosphate  (cytoplasm)
   Genes: BBOV_III007020-t26_1-p1
   KEGG R04534; MetaNetX MNXR94941

25. 3-oxoacyl-[acyl-carrier-protein] reductase (n-C18:1), EC 1.1.1.100
   3-oxo-cis-vacc-11-enoyl-[acyl-carrier protein] + H+ + Nicotinamide adenine dinucleotide phosphate - reduced => (R)-3-hydroxy-cis-vacc-11-enoyl-[acyl-carrier protein] + Nicotinamide adenine dinucleotide phosphate  (cytoplasm)
   Genes: BBOV_III007020-t26_1-p1
   MetaNetX MNXR94949

26. 3-oxoacyl-[acyl-carrier-protein] reductase (n-C4:0), EC 1.1.1.100
   Acetoacetyl-ACP + H+ + Nicotinamide adenine dinucleotide phosphate - reduced => (3R)-3-Hydroxyacyl-[acyl-carrier protein] + Nicotinamide adenine dinucleotide phosphate  (cytoplasm)
   Genes: BBOV_III007020-t26_1-p1
   MetaNetX MNXR94950

27. 3-oxoacyl-[acyl-carrier-protein] reductase (n-C6:0), EC 1.1.1.100, 2.3.1.-, 2.3.1.85, 2.3.1.86
   3-Oxohexanoyl-[acyl-carrier protein] + H+ + Nicotinamide adenine dinucleotide phosphate - reduced => (R)-3-Hydroxyhexanoyl-[acyl-carrier protein] + Nicotinamide adenine dinucleotide phosphate  (cytoplasm)
   Genes: BBOV_III007020-t26_1-p1
   KEGG R04953; MetaNetX MNXR94952

28. Acyl-[acyl-carrier-protein] synthetase  (n-C14:1), EC 6.2.1.20
   Acyl carrier protein + ATP + Tetradecenoate (n-C14:1) => AMP + Diphosphate + Cis-tetradec-7-enoyl-[acyl-carrier protein] (n-C14:1)  (cytoplasm)
   Genes: BBOV_III002500-t26_1-p1 or BBOV_III010400-t26_1-p1
   MetaNetX MNXR95141

29. Acyl-[acyl-carrier-protein] synthetase  (n-C10:0), EC 6.2.1.20
   Acyl carrier protein + ATP + Decanoate (n-C10:0) => AMP + Decanoyl-ACP (n-C10:0ACP) + Diphosphate  (cytoplasm)
   Genes: BBOV_III002500-t26_1-p1 or BBOV_III010400-t26_1-p1
   MetaNetX MNXR95147

30. Glutamine-fructose-6-phosphate transaminase, EC 2.6.1.16
   D-Fructose 6-phosphate + L-Glutamine => D-Glucosamine 6-phosphate + L-Glutamate  (cytoplasm)
   Genes: BBOV_IV000250-t26_1-p1
   MetaNetX MNXR100107

31. Fatty-acid-CoA ligase (tetradecanoate transport via vectoral Co-A coupling)
   ATP [cytoplasm] + Coenzyme A [cytoplasm] + H+ [extracellular] + Tetradecanoate (n-C14:0) [extracellular] => AMP [cytoplasm] + H+ [cytoplasm] + Diphosphate [cytoplasm] + Tetradecanoyl-CoA (n-C14:0CoA) [cytoplasm]
   Genes: BBOV_III002500-t26_1-p1 or BBOV_III010400-t26_1-p1 or BBOV_IV000960-t26_1-p1
   MetaNetX MNXR99147

32. Fatty-acid-CoA ligase (tetradecenoate transport via vectoral Co-A coupling)
   ATP [cytoplasm] + Coenzyme A [cytoplasm] + H+ [extracellular] + Tetradecenoate (n-C14:1) [extracellular] => AMP [cytoplasm] + H+ [cytoplasm] + Diphosphate [cytoplasm] + Tetradecenoyl-CoA (n-C14:1CoA) [cytoplasm]
   Genes: BBOV_III002500-t26_1-p1 or BBOV_III010400-t26_1-p1 or BBOV_IV000960-t26_1-p1
   MetaNetX MNXR99149

33. Fatty-acid-CoA ligase (hexadecanoate transport via vectoral Co-A coupling)
   ATP [cytoplasm] + Coenzyme A [cytoplasm] + H+ [extracellular] + Hexadecanoate (n-C16:0) [extracellular] => AMP [cytoplasm] + H+ [cytoplasm] + Palmitoyl-CoA (n-C16:0CoA) [cytoplasm] + Diphosphate [cytoplasm]
   Genes: BBOV_III002500-t26_1-p1 or BBOV_III010400-t26_1-p1 or BBOV_IV000960-t26_1-p1
   Rhea 51716, 51719; MetaNetX MNXR99155

34. Fatty-acid-CoA ligase (octadecenoate transport via vectoral Co-A coupling)
   ATP [cytoplasm] + Coenzyme A [cytoplasm] + H+ [extracellular] + Octadecenoate (n-C18:1) [extracellular] => AMP [cytoplasm] + H+ [cytoplasm] + Octadecenoyl-CoA (n-C18:1CoA) [cytoplasm] + Diphosphate [cytoplasm]
   Genes: BBOV_III002500-t26_1-p1 or BBOV_III010400-t26_1-p1 or BBOV_IV000960-t26_1-p1
   MetaNetX MNXR99173

35. Fatty-acid-CoA ligase (hexanoate transport via vectoral Co-A coupling)
   ATP [cytoplasm] + Coenzyme A [cytoplasm] + H+ [extracellular] + Hexanoate (n-C6:0) [extracellular] => AMP [cytoplasm] + H+ [cytoplasm] + Hexanoyl-CoA (n-C6:0CoA) [cytoplasm] + Diphosphate [cytoplasm]
   Genes: BBOV_III002500-t26_1-p1 or BBOV_III010400-t26_1-p1 or BBOV_IV000960-t26_1-p1
   MetaNetX MNXR99204

36. Fatty-acid-CoA ligase (decanoate transport via vectoral Co-A coupling)
   ATP [cytoplasm] + Coenzyme A [cytoplasm] + Decanoate (n-C10:0) [extracellular] + H+ [extracellular] => AMP [cytoplasm] + Decanoyl-CoA (n-C10:0CoA) [cytoplasm] + H+ [cytoplasm] + Diphosphate [cytoplasm]
   Genes: BBOV_III002500-t26_1-p1 or BBOV_III010400-t26_1-p1 or BBOV_IV000960-t26_1-p1
   MetaNetX MNXR99142

37. Fatty-acid-CoA ligase (hexadecenoate transport via vectoral Co-A coupling)
   ATP [cytoplasm] + Coenzyme A [cytoplasm] + H+ [extracellular] + Hexadecenoate (n-C16:1) [extracellular] => AMP [cytoplasm] + H+ [cytoplasm] + Hexadecenoyl-CoA (n-C16:1CoA) [cytoplasm] + Diphosphate [cytoplasm]
   Genes: BBOV_III002500-t26_1-p1 or BBOV_III010400-t26_1-p1 or BBOV_IV000960-t26_1-p1
   MetaNetX MNXR99158

38. Fatty-acid-CoA ligase (octadecanoate transport via vectoral Co-A coupling)
   ATP [cytoplasm] + Coenzyme A [cytoplasm] + H+ [extracellular] + Octadecanoate (n-C18:0) [extracellular] => AMP [cytoplasm] + H+ [cytoplasm] + Diphosphate [cytoplasm] + Stearoyl-CoA (n-C18:0CoA) [cytoplasm]
   Genes: BBOV_III002500-t26_1-p1 or BBOV_III010400-t26_1-p1 or BBOV_IV000960-t26_1-p1
   Rhea 51720, 51721; MetaNetX MNXR99167

39. Fatty-acid-CoA ligase (dodecanoate transport via vectoral Co-A coupling)
   ATP [cytoplasm] + Coenzyme A [cytoplasm] + Dodecanoate (n-C12:0) [extracellular] + H+ [extracellular] => AMP [cytoplasm] + Dodecanoyl-CoA (n-C12:0CoA) [cytoplasm] + H+ [cytoplasm] + Diphosphate [cytoplasm]
   Genes: BBOV_III002500-t26_1-p1 or BBOV_III010400-t26_1-p1 or BBOV_IV000960-t26_1-p1
   MetaNetX MNXR99144

40. Fatty-acid-CoA ligase (octanoate transport via vectoral Co-A coupling)
   ATP [cytoplasm] + Coenzyme A [cytoplasm] + H+ [extracellular] + Octanoate (n-C8:0) [extracellular] => AMP [cytoplasm] + H+ [cytoplasm] + Octanoyl-CoA (n-C8:0CoA) [cytoplasm] + Diphosphate [cytoplasm]
   Genes: BBOV_III002500-t26_1-p1 or BBOV_III010400-t26_1-p1 or BBOV_IV000960-t26_1-p1
   Rhea 51826, 51825; MetaNetX MNXR99206

Genes: BBOV_III007020-t26_1-p1, BBOV_III002500-t26_1-p1, BBOV_III010400-t26_1-p1, BBOV_II006730-t26_1-p1, BBOV_III000660-t26_1-p1, BBOV_III011210-t26_1-p1, BBOV_IV000250-t26_1-p1, BBOV_IV000960-t26_1-p1